Phenylalanine, tyrosine and tryptophan biosynthesis in Weissella ceti
Subsystem of KBase model GCF_000750535.1, a genome-scale metabolic model of Weissella ceti. It holds 11 reactions and 6 genes.
The model file names no subsystems; reactions are grouped by the subsystem or pathway that their identifiers have in BiGG, VMH, KEGG or MetaCyc, so a group may be only a fragment of its pathway.

1. Phosphoenolpyruvate:D-erythrose-4-phosphate C-(1-carboxyvinyl)transferase (phosphate hydrolysing, 2-carboxy-2-oxoethyl-forming), EC 2.5.1.54, 4.1.2.15
   H2O + Phosphoenolpyruvate + D-Erythrose4-phosphate → Phosphate + DAHP  (cytosol)
   Genes: WS105_RS04670

2. 2-Dehydro-3-deoxy-D-arabino-heptonate 7-phosphate phosphate-lyase (cyclyzing), EC 4.2.3.4
   DAHP → Phosphate + 5-Dehydroquinate  (cytosol)
   Genes: WS105_RS04665

3. 3-Dehydroquinate hydro-lyase, EC 4.2.1.10
   5-Dehydroquinate → H2O + 3-Dehydroshikimate  (cytosol)
   Genes: WS105_RS04645

4. Shikimate:NADP+ 3-oxidoreductase, EC 1.1.1.25, 1.1.1.282
   NADPH + H+ + 3-Dehydroshikimate → NADP + Shikimate  (cytosol)

5. ATP:shikimate 3-phosphotransferase, EC 2.7.1.71
   ATP + Shikimate ⇌ ADP + H+ + 3-phosphoshikimate  (cytosol)
   Genes: WS105_RS04650

6. Phosphoenolpyruvate:3-phosphoshikimate 5-O-(1-carboxyvinyl)-transferase, EC 2.5.1.19
   Phosphoenolpyruvate + 3-phosphoshikimate ⇌ Phosphate + 5-O--1-Carboxyvinyl-3-phosphoshikimate  (cytosol)
   Genes: WS105_RS04655

7. 5-O-(1-Carboxyvinyl)-3-phosphoshikimate phosphate-lyase (chorismate-forming), EC 4.2.3.5
   5-O--1-Carboxyvinyl-3-phosphoshikimate → Phosphate + Chorismate  (cytosol)
   Genes: WS105_RS04660

8. Chorismate pyruvatemutase, EC 5.4.99.5
   Chorismate → Prephenate  (cytosol)

9. prephenate hydro-lyase (decarboxylating; phenylpyruvate-forming), EC 4.2.1.51, 4.2.1.91
   H+ + Prephenate → H2O + CO2 + Phenylpyruvate  (cytosol)

10. Prephenate:NADP+ oxidoreductase(decarboxylating), EC 1.3.1.13
   NADP + Prephenate → NADPH + CO2 + p-hydroxyphenylpyruvate  (cytosol)

11. Chorismate pyruvate-lyase (amino-accepting), EC 4.1.3.27
   L-Glutamine + Chorismate → Pyruvate + L-Glutamate + H+ + Anthranilate  (cytosol)